One subsystem of Path2Models BMID000000142284, a genome-scale metabolic model of Streptomyces cattleya (strain ATCC 35852 / DSM 46488 / JCM 4925 / NBRC 14057 / NRRL 8057): 72 reactions and 79 genes.
The model assigns no subsystems; reactions are grouped by the KEGG pathway of their KEGG reaction, so a group may be only a fragment of its pathway. Arrows are two-way because the pipeline did not curate directions.

1. ATP:UMP phosphotransferase, EC 2.7.4.14, 2.7.4.22, 2.7.4.25, 2.7.4.4
   UDP + ADP ⇌ ATP + UMP(2-)  (intracellular)
   Genes: SCATT_44450 or SCATT_09610 or MetaCyc_GJCM_959_MONOMER or MetaCyc_GJCM_4492_MONOMER

2. UMP:diphosphate phospho-alpha-D-ribosyltransferase, EC 2.4.2.9
   uracil + 5-phosphoribosyl diphosphate ⇌ diphosphate(3-) + UMP(2-)  (intracellular)
   Genes: SCATT_29550 or SCATT_53340 or MetaCyc_GJCM_2978_MONOMER

3. Orotidine-5'-phosphate:diphosphate phospho-alpha-D-ribosyl-transferase, EC 2.4.2.10
   orotate + 5-phosphoribosyl diphosphate ⇌ diphosphate(3-) + orotidine 5'-phosphate(3-)  (intracellular)
   Genes: SCATT_33150 or MetaCyc_GJCM_3345_MONOMER

4. orotidine-5'-phosphate carboxy-lyase (UMP-forming), EC 4.1.1.23
   H(+) + orotidine 5'-phosphate(3-) ⇌ CO(2) + UMP(2-)  (intracellular)
   Genes: SCATT_53410 or MetaCyc_GJCM_5391_MONOMER

5. N-Carbamoyl-beta-alanine amidohydrolase, EC 3.5.1.6
   2 H(+) + H2O + N-carbamoyl-beta-alaninate ⇌ CO(2) + beta-alanine zwitterion + NH4(+)  (intracellular)
   Genes: MetaCyc_GJCM_4880_MONOMER

6. CTP aminohydrolase, EC 3.5.4.13
   H(+) + H2O + CTP(3-) ⇌ UTP (3-) + NH4(+)  (intracellular)
   Genes: SCATT_32980

7. UTP:ammonia ligase (ADP-forming), EC 6.3.4.2
   2 H(+) + CTP(3-) + ADP + phosphate ⇌ UTP (3-) + NH4(+) + ATP  (intracellular)
   Genes: SCATT_09720

8. Cytidine aminohydrolase, EC 3.5.4.5
   H(+) + H2O + cytidine ⇌ NH4(+) + uridine  (intracellular)
   Genes: SCATT_37730 or SCATT_p01500 or MetaCyc_GJCM_7446_MONOMER or MetaCyc_GJCM_5857_MONOMER

9. Cytosine aminohydrolase, EC 3.5.4.1
   H(+) + H2O + cytosine ⇌ NH4(+) + uracil  (intracellular)
   Genes: SCATT_35400 or MetaCyc_GJCM_7332_MONOMER or MetaCyc_GJCM_175_MONOMER

10. dCTP aminohydrolase, EC 3.5.4.13, 3.5.4.14
   H(+) + H2O + dCTP(3-) ⇌ NH4(+) + dUTP(3-)  (intracellular)
   Genes: SCATT_32980 or MetaCyc_GJCM_3326_MONOMER

11. dUTP:uridine 5'-phosphotransferase, EC 2.7.1.48
   2 H(+) + dUDP + UMP(2-) ⇌ uridine + dUTP(3-)  (intracellular)
   Genes: SCATT_18850 or SCATT_37890

12. dUTP:cytidine 5'-phosphotransferase, EC 2.7.1.48
   2 H(+) + CMP + dUDP ⇌ cytidine + dUTP(3-)  (intracellular)
   Genes: SCATT_18850 or SCATT_37890

13. ATP:cytidine 5'-phosphotransferase, EC 2.7.1.-, 2.7.1.48, 2.7.1.76
   H(+) + CMP + ADP ⇌ ATP + cytidine  (intracellular)
   Genes: SCATT_18850 or SCATT_37890

14. UTP:cytidine 5'-phosphotransferase, EC 2.7.1.48
   2 H(+) + UDP + CMP ⇌ UTP (3-) + cytidine  (intracellular)
   Genes: SCATT_18850 or SCATT_37890

15. GTP:cytidine 5'-phosphotransferase, EC 2.7.1.-, 2.7.1.48
   H(+) + cytidine + GTP ⇌ H(+) + GDP(2-) + CMP  (intracellular)
   Genes: SCATT_18850 or SCATT_37890

16. GTP:uridine 5'-phosphotransferase, EC 2.7.1.48
   H(+) + uridine + GTP ⇌ H(+) + GDP(2-) + UMP(2-)  (intracellular)
   Genes: SCATT_18850 or SCATT_37890

17. ATP:uridine 5'-phosphotransferase, EC 2.7.1.48
   H(+) + ADP + UMP(2-) ⇌ uridine + ATP  (intracellular)
   Genes: SCATT_18850 or SCATT_37890

18. UTP:uridine 5'-phosphotransferase, EC 2.7.1.48
   2 H(+) + UDP + UMP(2-) ⇌ UTP (3-) + uridine  (intracellular)
   Genes: SCATT_18850 or SCATT_37890

19. ITP:uridine 5'-phosphotransferase, EC 2.7.1.48
   2 H(+) + UMP(2-) + IDP ⇌ uridine + ITP(3-)  (intracellular)
   Genes: SCATT_18850 or SCATT_37890

20. ITP:cytidine 5'-phosphotransferase, EC 2.7.1.48
   2 H(+) + CMP + IDP ⇌ cytidine + ITP(3-)  (intracellular)
   Genes: SCATT_18850 or SCATT_37890

21. dATP:cytidine 5'-phosphotransferase, EC 2.7.1.48
   H(+) + CMP + dADP ⇌ dATP + cytidine  (intracellular)
   Genes: SCATT_18850 or SCATT_37890

22. dGTP:cytidine 5'-phosphotransferase, EC 2.7.1.48
   2 H(+) + CMP + dGDP ⇌ cytidine + dGTP(3-)  (intracellular)
   Genes: SCATT_18850 or SCATT_37890

23. dTTP:cytidine 5'-phosphotransferase, EC 2.7.1.48
   2 H(+) + dTDP + CMP ⇌ cytidine + dTTP(3-)  (intracellular)
   Genes: SCATT_18850 or SCATT_37890

24. dCTP:cytidine 5'-phosphotransferase, EC 2.7.1.48
   2 H(+) + CMP + dCDP ⇌ cytidine + dCTP(3-)  (intracellular)
   Genes: SCATT_18850 or SCATT_37890

25. dCTP:uridine 5'-phosphotransferase, EC 2.7.1.48
   2 H(+) + dCDP + UMP(2-) ⇌ uridine + dCTP(3-)  (intracellular)
   Genes: SCATT_18850 or SCATT_37890

26. ATP:dCDP phosphotransferase, EC 2.7.4.6
   H(+) + ATP + dCDP ⇌ dCTP(3-) + ADP  (intracellular)
   Genes: SCATT_17280 or MetaCyc_GJCM_1739_MONOMER

27. Deoxycytidine triphosphate:DNA deoxynucleotidyltransferase (DNA-directed), EC 2.7.7.7
   diphosphate(3-) + DNA ⇌ dCTP(3-) + DNA  (intracellular)
   Genes: SCATT_10200 or SCATT_11320 or SCATT_11820 or SCATT_16130 or SCATT_28440 or SCATT_29390 or SCATT_31090 or SCATT_34090 or SCATT_47120 or SCATT_50700

28. deoxythymidine triphosphate:DNA deoxynucleotidyltransferase (DNA-directed), EC 2.7.7.7
   diphosphate(3-) + DNA ⇌ dTTP(3-) + DNA  (intracellular)
   Genes: SCATT_10200 or SCATT_11320 or SCATT_11820 or SCATT_16130 or SCATT_28440 or SCATT_29390 or SCATT_31090 or SCATT_34090 or SCATT_47120 or SCATT_50700

29. dTTP:uridine 5'-phosphotransferase, EC 2.7.1.48
   2 H(+) + dTDP + UMP(2-) ⇌ uridine + dTTP(3-)  (intracellular)
   Genes: SCATT_18850 or SCATT_37890

30. ATP:dTDP phosphotransferase, EC 2.7.4.6
   H(+) + dTDP + ATP ⇌ dTTP(3-) + ADP  (intracellular)
   Genes: SCATT_17280

31. dATP:uridine 5'-phosphotransferase, EC 2.7.1.48
   H(+) + dADP + UMP(2-) ⇌ dATP + uridine  (intracellular)
   Genes: SCATT_18850 or SCATT_37890

32. dGTP:uridine 5'-phosphotransferase, EC 2.7.1.48
   2 H(+) + dGDP + UMP(2-) ⇌ uridine + dGTP(3-)  (intracellular)
   Genes: SCATT_18850 or SCATT_37890

33. Uridine:phosphate alpha-D-ribosyltransferase, EC 2.4.2.2, 2.4.2.3
   uridine + phosphate ⇌ uracil + alpha-D-ribose 1-phosphate(2-)  (intracellular)

34. deoxyuridine:orthophosphate 2-deoxy-D-ribosyltransferase, EC 2.4.2.1, 2.4.2.2, 2.4.2.23, 2.4.2.4
   2'-deoxyuridine + phosphate ⇌ uracil + 2-deoxy-alpha-D-ribose 1-phosphate(2-)  (intracellular)
   Genes: SCATT_37960 or SCATT_37740 or MetaCyc_GJCM_3819_MONOMER

35. thymidine:phosphate deoxy-alpha-D-ribosyltransferase, EC 2.4.2.2, 2.4.2.4
   thymidine + phosphate ⇌ thymine + 2-deoxy-alpha-D-ribose 1-phosphate(2-)  (intracellular)
   Genes: SCATT_37740 or MetaCyc_GJCM_3819_MONOMER

36. 5-Methylcytosine aminohydrolase, EC 3.5.4.1
   H(+) + H2O + 5-methylcytosine ⇌ NH4(+) + thymine  (intracellular)
   Genes: SCATT_35400

37. Deoxycytidine aminohydrolase, EC 3.5.4.14, 3.5.4.5
   H(+) + H2O + 2'-deoxycytidine ⇌ NH4(+) + 2'-deoxyuridine  (intracellular)
   Genes: SCATT_37730 or SCATT_p01500

38. ATP:deoxyuridine 5'-phosphotransferase, EC 2.7.1.21, 2.7.1.76
   H(+) + dUMP + ADP ⇌ ATP + 2'-deoxyuridine  (intracellular)
   Genes: SCATT_46130 or MetaCyc_GJCM_4660_MONOMER

39. 5,6-Dihydrothymine:NADP+ oxidoreductase, EC 1.3.1.2
   H(+) + thymine + NADPH ⇌ NADP(+) + 5,6-dihydrothymine  (intracellular)

40. 5,6-Dihydrothymine amidohydrolase, EC 3.5.2.2
   H2O + 5,6-dihydrothymine ⇌ H(+) + 3-ureido-isobutyrate  (intracellular)
   Genes: SCATT_48380 or MetaCyc_GJCM_4882_MONOMER

41. 5,10-methylenetetrahydrofolate,NADPH:dUMP C-methyltransferase, EC 2.1.1.148
   H(+) + (6R)-5,10-methylenetetrahydrofolate + dUMP + NADPH ⇌ dTMP + NADP(+) + (6S)-5,6,7,8-tetrahydrofolate  (intracellular)
   Genes: SCATT_45100 or MetaCyc_GJCM_4556_MONOMER

42. ATP:dTMP phosphotransferase, EC 2.7.4.12, 2.7.4.9
   dTDP + ADP ⇌ dTMP + ATP  (intracellular)
   Genes: SCATT_28450 or MetaCyc_GJCM_2868_MONOMER

43. ATP:thymidine 5'-phosphotransferase, EC 2.7.1.21
   H(+) + dTMP + ADP ⇌ ATP + thymidine  (intracellular)
   Genes: SCATT_46130 or MetaCyc_GJCM_4660_MONOMER

44. 5,10-Methylenetetrahydrofolate:dUMP C-methyltransferase, EC 2.1.1.45
   (6R)-5,10-methylenetetrahydrofolate + dUMP ⇌ dTMP + dihydrofolate(2-)  (intracellular)

45. NADPH:oxidized-thioredoxin oxidoreductase, EC 1.6.4.5, 1.8.1.9
   H(+) + thioredoxin disulfide + NADPH ⇌ thioredoxin + NADP(+)  (intracellular)
   Genes: SCATT_28310 or SCATT_31230 or MetaCyc_GJCM_2853_MONOMER or MetaCyc_GJCM_3153_MONOMER

46. 3-hydroxypropionate:NADP+ oxidoreductase, EC 1.1.1.-, 1.1.1.298
   H(+) + 3-oxopropanoate + NADPH ⇌ NADP(+) + 3-hydroxypropanoate  (intracellular)
   Genes: SCATT_39030

47. 5,6-Dihydrouracil:NADP+ oxidoreductase, EC 1.3.1.1, 1.3.1.2
   H(+) + uracil + NADPH ⇌ NADP(+) + 5,6-dihydrouracil  (intracellular)

48. 5,6-Dihydrouracil amidohydrolase, EC 3.5.2.2
   H2O + 5,6-dihydrouracil ⇌ H(+) + N-carbamoyl-beta-alaninate  (intracellular)
   Genes: SCATT_48380 or MetaCyc_GJCM_4882_MONOMER

49. 2'-Deoxyuridine 5'-diphosphate:oxidized-thioredoxin 2'-oxidoreductase, EC 1.17.4.1
   thioredoxin + UDP ⇌ thioredoxin disulfide + H2O + dUDP  (intracellular)
   Genes: SCATT_40760 or SCATT_40770 or SCATT_45690

50. ATP:dUDP phosphotransferase, EC 2.7.4.6
   H(+) + ATP + dUDP ⇌ dUTP(3-) + ADP  (intracellular)
   Genes: SCATT_17280 or MetaCyc_GJCM_1739_MONOMER

51. dUTP nucleotidohydrolase, EC 3.6.1.19, 3.6.1.23
   H2O + dUTP(3-) ⇌ H(+) + diphosphate(3-) + dUMP  (intracellular)
   Genes: SCATT_46310 or SCATT_19260 or SCATT_21040 or SCATT_p05960 or MetaCyc_GJCM_4676_MONOMER

52. ATP:dUMP phosphotransferase, EC 2.7.4.14, 2.7.4.22, 2.7.4.25, 2.7.4.4, 2.7.4.9, 2.7.4.-
   dUDP + ADP ⇌ dUMP + ATP  (intracellular)
   Genes: SCATT_28450

53. UTP:RNA uridylyltransferase, EC 2.7.7.48, 2.7.7.52, 2.7.7.6
   diphosphate(3-) + A 3'-phosphopolynucleotide ⇌ UTP (3-) + A 3'-phosphopolynucleotide  (intracellular)
   Genes: SCATT_35560 or SCATT_35570 or SCATT_36120 or SCATT_53440

54. polyribonucleotide:phosphate uridylyltransferase, EC 2.7.7.8
   UDP + A 3'-phosphopolynucleotide ⇌ A 3'-phosphopolynucleotide + phosphate  (intracellular)
   Genes: SCATT_45040

55. CTP:RNA cytidylyltransferase (DNA-directed), EC 2.7.7.48, 2.7.7.6
   A 3'-phosphopolynucleotide + CTP(3-) ⇌ diphosphate(3-) + A 3'-phosphopolynucleotide  (intracellular)
   Genes: SCATT_35560 or SCATT_35570 or SCATT_36120 or SCATT_53440

56. polyribonucleotide:phosphate cytidylyltransferase, EC 2.7.7.8
   CDP + A 3'-phosphopolynucleotide ⇌ A 3'-phosphopolynucleotide + phosphate  (intracellular)
   Genes: SCATT_45040

57. Uridine triphosphate pyrophosphohydrolase, EC 3.1.3.31, 3.1.4.1, 3.6.1.19, 3.6.1.23, 3.6.1.8, 3.6.1.9
   H(+) + diphosphate(3-) + UMP(2-) ⇌ UTP (3-) + H2O  (intracellular)
   Genes: SCATT_19260 or SCATT_21040 or SCATT_p05960

58. ATP:UDP phosphotransferase, EC 2.7.4.6
   H(+) + UDP + ATP ⇌ UTP (3-) + ADP  (intracellular)
   Genes: SCATT_17280 or MetaCyc_GJCM_1739_MONOMER

59. UTP:L-glutamine amido-ligase (ADP-forming), EC 6.3.4.2
   2 H(+) + CTP(3-) + ADP + L-glutamate + phosphate ⇌ UTP (3-) + H2O + ATP + L-glutamine zwitterion  (intracellular)
   Genes: SCATT_09720 or MetaCyc_GJCM_6070_MONOMER or MetaCyc_GJCM_970_MONOMER

60. hydrogen-carbonate:L-glutamine amido-ligase (ADP-forming, carbamate-phosphorylating), EC 6.3.5.5
   H2O + 2 ATP + L-glutamine zwitterion + bicarbonate ⇌ 2 H(+) + carbamoyl phosphate(2-) + 2 ADP + L-glutamate + phosphate  (intracellular)
   Genes: SCATT_53380 or SCATT_53390 or MetaCyc_GJCM_5388_MONOMER

61. carbamoyl-phosphate:L-aspartate carbamoyltransferase, EC 2.1.3.2
   H(+) + N-carbamoyl-L-aspartate(2-) + phosphate ⇌ carbamoyl phosphate(2-) + L-aspartate(1-)  (intracellular)
   Genes: SCATT_53350 or MetaCyc_GJCM_5385_MONOMER

62. 2'-Deoxycytidine diphosphate:oxidized-thioredoxin 2'-oxidoreductase, EC 1.17.4.1
   thioredoxin + CDP ⇌ thioredoxin disulfide + H2O + dCDP  (intracellular)
   Genes: SCATT_40760 or SCATT_40770 or SCATT_45690 or MetaCyc_GJCM_4121_MONOMER or MetaCyc_GJCM_4122_MONOMER

63. ATP:dCMP phosphotransferase, EC 2.7.4.14, 2.7.4.25, 2.7.4.-
   dCDP + ADP ⇌ dCMP(2-) + ATP  (intracellular)
   Genes: SCATT_09610 or MetaCyc_GJCM_959_MONOMER

64. dCDP nucleotidohydrolase, EC 3.6.1.12, 3.6.1.15, 3.6.1.19, 3.6.1.6, 3.6.1.9
   H2O + dCDP ⇌ H(+) + dCMP(2-) + phosphate  (intracellular)
   Genes: SCATT_09610

65. (S)-dihydroorotate:fumarate oxidoreductase, EC 1.3.98.1
   orotate + succinate(2-) ⇌ (S)-dihydroorotate + fumarate(2-)  (intracellular)
   Genes: SCATT_53400 or MetaCyc_GJCM_5390_MONOMER

66. (S)-dihydroorotate amidohydrolase, EC 3.5.2.3
   H2O + (S)-dihydroorotate ⇌ H(+) + N-carbamoyl-L-aspartate(2-)  (intracellular)
   Genes: SCATT_53360 or MetaCyc_GJCM_5386_MONOMER

67. (S)-dihydroorotate:quinone oxidoreductase, EC 1.3.5.2
   orotate + a quinol ⇌ a quinone + (S)-dihydroorotate  (intracellular)
   Genes: SCATT_53400

68. (S)-dihydroorotate:NAD+ oxidoreductase, EC 1.3.1.14, 1.3.3.2, 1.3.99.11
   H(+) + NADH(2-) + orotate ⇌ (S)-dihydroorotate + NAD(+)  (intracellular)
   Genes: SCATT_53400 or MetaCyc_GJCM_5390_MONOMER

69. ATP:CDP phosphotransferase, EC 2.7.4.3, 2.7.4.6
   H(+) + CDP + ATP ⇌ CTP(3-) + ADP  (intracellular)
   Genes: SCATT_17280 or MetaCyc_GJCM_1739_MONOMER

70. ATP:CMP phosphotransferase, EC 2.7.4.14, 2.7.4.25, 2.7.4.3
   CDP + ADP ⇌ ATP + CMP  (intracellular)
   Genes: SCATT_09610 or MetaCyc_GJCM_959_MONOMER

71. 2',3'-Cyclic UMP 3'-nucleotidohydrolase, EC 3.1.4.16
   H2O + 2',3'-cyclic UMP ⇌ H(+) + 3'-UMP  (intracellular)
   Genes: SCATT_11390

72. 2',3'-Cyclic CMP 3'-nucleotidohydrolase, EC 3.1.4.16
   H2O + 2',3'-cyclic CMP ⇌ H(+) + 3'-CMP  (intracellular)
   Genes: SCATT_11390

Genes: SCATT_40760, SCATT_40770, SCATT_45690, SCATT_44450, SCATT_09610, MetaCyc_GJCM_959_MONOMER, MetaCyc_GJCM_4492_MONOMER, SCATT_45100, MetaCyc_GJCM_4556_MONOMER, SCATT_53380, SCATT_53390, MetaCyc_GJCM_5388_MONOMER, SCATT_53350, MetaCyc_GJCM_5385_MONOMER, SCATT_53360, MetaCyc_GJCM_5386_MONOMER, SCATT_53400, MetaCyc_GJCM_5390_MONOMER, SCATT_33150, MetaCyc_GJCM_3345_MONOMER, SCATT_45040, SCATT_35560, SCATT_35570, SCATT_36120, SCATT_53440, SCATT_17280, MetaCyc_GJCM_1739_MONOMER, SCATT_32980, SCATT_09720, MetaCyc_GJCM_6070_MONOMER, MetaCyc_GJCM_970_MONOMER, SCATT_29550, SCATT_53340, MetaCyc_GJCM_2978_MONOMER, SCATT_18850, SCATT_37890, SCATT_48380, MetaCyc_GJCM_4882_MONOMER, SCATT_37730, SCATT_p01500, MetaCyc_GJCM_7446_MONOMER, MetaCyc_GJCM_5857_MONOMER, SCATT_35400, MetaCyc_GJCM_7332_MONOMER, MetaCyc_GJCM_175_MONOMER, SCATT_28310, SCATT_31230, MetaCyc_GJCM_2853_MONOMER, MetaCyc_GJCM_3153_MONOMER, MetaCyc_GJCM_4121_MONOMER, MetaCyc_GJCM_4122_MONOMER, MetaCyc_GJCM_3326_MONOMER, SCATT_10200, SCATT_11320, SCATT_11820, SCATT_16130, SCATT_28440, SCATT_29390, SCATT_31090, SCATT_34090, SCATT_47120, SCATT_50700, SCATT_46310, SCATT_19260, SCATT_21040, SCATT_p05960, MetaCyc_GJCM_4676_MONOMER, SCATT_28450, SCATT_46130, MetaCyc_GJCM_4660_MONOMER, SCATT_37960, SCATT_37740, MetaCyc_GJCM_3819_MONOMER, MetaCyc_GJCM_2868_MONOMER, SCATT_53410, MetaCyc_GJCM_5391_MONOMER, SCATT_11390, SCATT_39030, MetaCyc_GJCM_4880_MONOMER

Subsystem: Pyrimidine metabolism